AGORA2 Lysinibacillus sphaericus OT4b 31: Sulfur metabolism
Organism: Lysinibacillus sphaericus OT4b 31
11 reactions and 27 genes.
Reactions are grouped by the subsystem they have in other AGORA2 strains.

1. S-Alkyl-L-cysteine S-oxide alkyl-sulfenate-lyase
   S-Alkyl-L-cysteine S-oxide <=> 2-aminoacrylic acid + Alkyl sulfenate  (cytoplasm)
   Genes: WP_010859628.1 or H131_RS13045

2. Adenosine phosphosulfate reductase (Menaquinol), EC 1.8.4.8
   Menaquinol 8 + Phosphoadenosine phosphosulfate => 2 H+ + Menaquinone 8 + adenosine 3,5-bismonophosphate(4-) + Sulfite  (cytoplasm)
   Genes: 1285586.5.537_12.peg

3. sulfite reductase (NADPH2), EC 1.8.1.2
   5 H+ + 3 NADPH + Sulfite => 3 H2O + Hydrogen sulfide + 3 NADP+  (cytoplasm)
   Genes: 1285586.5.530_15.peg or 1285586.5.531_14.peg

4. Thiosulfate thiol sulfurtransferase
   2 Reduced glutathione + thiosulfate(2-) <=> Oxidized glutathione + Hydrogen sulfide + Sulfite  (cytoplasm)
   Genes: H131_RS16660 or H131_RS14825 or WP_051112211.1 or H131_RS16120 or H131_RS06190 or WP_010857455.1 or WP_036130385.1

5. thiol-containing-reductant:hydroperoxide oxidoreductase
   2 Aryl thiol + Hydroperoxide <=> H2O + alcohol + Oxidized thiol-containing reductant (R-S-S-R)  (cytoplasm)
   Genes: WP_010857263.1

6. 2-mercaptoethanesulfonate,acetoacetate:NADP+ oxidoreductase
   Acetoacetate + Coenzyme M + NADP+ <=> CO2 + NADPH + 2-(2-Oxopropylthio)ethanesulfonate  (cytoplasm)
   Genes: WP_010857383.1

7. S-Methyl-3-phospho-1-thio-D-glycerate phosphohydrolase
   H2O + S-Methyl-3-phospho-1-thio-D-glycerate <=> H+ + S-Methyl-1-thio-D-glycerate + phosphate  (cytoplasm)
   Genes: WP_010861133.1 or WP_010860989.1

8. Sulfoacetaldehyde acetyltransferase, EC 2.3.3.15
   phosphate + Sulfoacetaldehyde => Acetyl phosphate + H+ + Sulfite  (cytoplasm)
   Genes: H131_RS13345

9. FMN-dependent monooxygenase taurine
   Reduced FMN + O2 + Taurine => Aminoacetaldehyde + FMN + H2O + H+ + Sulfite  (cytoplasm)
   Genes: WP_010858178.1

10. AMP,sulfite:thioredoxin-disulfide oxidoreductase(adenosine-5-phosphosulfate-forming), EC 1.8.4.10
   H2O + Phosphoadenosine phosphosulfate + Reduced thioredoxin => AMP + 2 H+ + phosphate + Sulfite + Oxidized thioredoxin  (cytoplasm)
   Genes: H131_RS02660 and H131_RS02660

11. Thioredoxin reductase (EC 1.8.1.9)
   H+ + NADPH + Oxidized thioredoxin <=> NADP+ + Reduced thioredoxin  (cytoplasm)
   Genes: H131_RS04960 or WP_010857975.1 or H131_RS08955 or H131_RS19680 or WP_010861041.1 or H131_RS02045 or WP_010860879.1 or H131_RS20480

Genes: WP_010859628.1, H131_RS13045, 1285586.5.537_12.peg, WP_010857263.1, WP_010857383.1, WP_010861133.1, WP_010860989.1, H131_RS02660, H131_RS13345, 1285586.5.530_15.peg, 1285586.5.531_14.peg, WP_010858178.1, H131_RS04960, WP_010857975.1, H131_RS08955, H131_RS19680, WP_010861041.1, H131_RS02045, WP_010860879.1, H131_RS20480, H131_RS16660, H131_RS14825, WP_051112211.1, H131_RS16120, H131_RS06190, WP_010857455.1, WP_036130385.1